Organism: Mus musculus
Category: Metabolite Pathway / Metabolic
Propagated by homology from SMP0032805

## Description
A triglyceride (TG, triacylglycerol, TAG, or triacylglyceride) is an ester derived from glycerol and three fatty acids. Triglycerides are the main constituents of body fat in humans and other animals, as well as vegetable fat. They are also present in the blood to enable the bidirectional transference of adipose fat and blood glucose from the liver, and are a major component of human skin oils (Wikipedia). De novo biosynthesis of triglycerides is also known as the phosphatidic acid pathway, and it is mainly associated with the liver and adipose tissue. All membrane-localized enzymes are coloured dark green in the image. First, dihydroxyacetone phosphate (or glycerone phosphate) from glycolysis is used by the cytosolic enzyme glycerol-3-phosphate dehydrogenase [NAD(+)] to synthesize sn-glycerol 3-phosphate. Second, the mitochondrial outer membrane enzyme glycerol-3-phosphate acyltransferase esterifies an acyl-group to the sn-1 position of sn-glycerol 3-phosphate to form 1-acyl-sn-glycerol 3-phosphate (lysophosphatidic acid or LPA). The next three steps are localized to the endoplasmic reticulum membrane. The enzyme 1-acyl-sn-glycerol-3-phosphate acyltransferase converts LPA into phosphatidic acid (1,2-diacyl-sn-glycerol 3-phosphate) by esterifying an acyl-group to the sn-2 position of the glycerol backbone. Next, magnesium-dependent phosphatidate phosphatase catalyzes the conversion of phosphatidic acid into diacylglycerol. Last, the enzyme diacylglycerol O-acyltransferase synthesizes triacylglycerol from diacylglycerol and a fatty acyl-CoA.

## Reactions
1. NADH + Dihydroxyacetone phosphate + Hydrogen Ion => NAD + Glycerol 3-phosphate; enzyme: Glycerol-3-phosphate dehydrogenase [NAD(+)], cytoplasmic (Gpd1)
2. Palmityl-CoA + Glycerol 3-phosphate => Coenzyme A + LPA(16:0/0:0); enzyme: Glycerol-3-phosphate acyltransferase 1, mitochondrial (Gpam)
3. Transport: LPA(16:0/0:0) [Mitochondrial Outer Membrane] => LPA(16:0/0:0) [Endoplasmic Reticulum Membrane]
4. Dihomo-gamma-Linolenoyl-CoA + LPA(16:0/0:0) => Coenzyme A + PA(16:0/20:3(8Z,11Z,14Z)); enzyme: 1-acyl-sn-glycerol-3-phosphate acyltransferase beta (Agpat2)
5. Water + PA(16:0/20:3(8Z,11Z,14Z)) => DG(16:0/20:3(8Z,11Z,14Z)/0:0) + Phosphate; enzyme: Phosphatidate phosphatase LPIN1 (Lpin1)
6. DG(16:0/20:3(8Z,11Z,14Z)/0:0) + Erucoyl-CoA => Coenzyme A + TG(16:0/20:3(8Z,11Z,14Z)/22:1(13Z)); enzyme: Diacylglycerol O-acyltransferase 1 (Dgat1)

## Linked pathways
Glycolysis via Dihydroxyacetone phosphate

## Proteins
Diacylglycerol O-acyltransferase 1 (Dgat1, Q9Z2A7); Glycerol-3-phosphate acyltransferase 1, mitochondrial (Gpam, Q61586); Phosphatidate phosphatase LPIN1 (Lpin1, Q91ZP3); 1-acyl-sn-glycerol-3-phosphate acyltransferase beta (Agpat2, Q8K3K7); Glycerol-3-phosphate dehydrogenase [NAD(+)], cytoplasmic (Gpd1, P13707)

## Metabolites
Coenzyme A; DG(16:0/20:3(8Z,11Z,14Z)/0:0); Dihomo-gamma-Linolenoyl-CoA; Dihydroxyacetone phosphate; Erucoyl-CoA; Glycerol 3-phosphate; Hydrogen Ion; LPA(16:0/0:0); NAD; NADH; PA(16:0/20:3(8Z,11Z,14Z)); Palmityl-CoA; Phosphate; TG(16:0/20:3(8Z,11Z,14Z)/22:1(13Z)); Water

## References
PMID 8944226, PMID 3027100, PMID 3755721, PMID 3015943, PMID 11792863, PMID 11138012, PMID 16141072

Pathway: De Novo Triacylglycerol Biosynthesis TG(16:0/20:3(8Z,11Z,14Z)/22:1(13Z)) (SMP0065386, PW066396)